One subsystem of ecoli_k12-draft (kshitijtandon/fisabio-gapseq-workshop), a genome-scale metabolic model of an organism or community that the file does not name: 3 reactions and 11 genes.

- ATP + CoA + Ferulate => PPi + H+ + AMP + Feruloyl-CoA in the cytosol. Ferulate:CoA ligase (AMP-forming) (EC 6.2.1.34), encoded by NP_414579.4 or NP_416216.5 or NP_416319.1. KEGG R02194; MetaNetX MNXR99582.
- H2O + NAD + Vanillin => 2 H+ + NADH + Vanillate in the cytosol. vanillin:NAD oxidoreductase (EC 1.2.1.67), encoded by NP_414846.1 or NP_415816.1 or NP_415903.4 or NP_415933.1 or NP_415961.1 or NP_416042.2 or NP_417147.1 or NP_418045.4. KEGG R05699; MetaNetX MNXR105208.
- H2O + NAD + Protocatechualdehyde <=> H+ + NADH + Protocatechuate in the cytosol. Vanillin: NAD oxidoreductase (34dhbald) (EC 1.2.1.67), encoded by NP_414846.1 or NP_415816.1 or NP_415903.4 or NP_415933.1 or NP_415961.1 or NP_416042.2 or NP_417147.1 or NP_418045.4.

Subsystem: 4-coumarate degradation (aerobic)